Oxidative Phosphorylation in Brevibacillus borstelensis AK1
Subsystem of EMBL GEMs Brevibacillus borstelensis AK1, a genome-scale metabolic model of Brevibacillus borstelensis AK1. It holds 8 reactions and 15 genes.
The model file names no subsystems; reactions are grouped by the subsystem or pathway that their identifiers have in BiGG, VMH, KEGG or MetaCyc, so a group may be only a fragment of its pathway.

- Glycerol 3-phosphate + Ubiquinone-8 -> Dihydroxyacetone phosphate + Ubiquinol-8 in the cytosol. Glycerol-3-phosphate dehydrogenase (ubiquinone-8), encoded by WP_003389122.1.
- Glycerol 3-phosphate + Menaquinone 8 -> Dihydroxyacetone phosphate + Menaquinol 8 in the cytosol. Glycerol-3-phosphate dehydrogenase (menaquinone-8), encoded by WP_003389122.1.
- H+ + NADPH + Ubiquinone-8 -> NADP+ + Ubiquinol-8 in the cytosol. NADPH Quinone Reductase (Ubiquinone-8), encoded by WP_003392829.1.
- NAD+ + NADPH -> NADH + NADP+ in the cytosol. NAD transhydrogenase (EC 1.6.1.3), encoded by ACPT9H_RS19655.
- H+ + NADPH + Ubiquinone -> NADP+ + Ubiquinol in the cytosol. QRr, encoded by ACPT9H_RS14260.
- H+ + NADPH + Oxidized thioredoxin -> NADP+ + Reduced thioredoxin in the cytosol. Thioredoxin reductase (NADPH) (EC 1.8.1.9), encoded by ACPT9H_RS12410 or ACPT9H_RS11845 or ACPT9H_RS07300 or ACPT9H_RS06795 or ACPT9H_RS26485 or ACPT9H_RS21620 or trxB or ACPT9H_RS14505 or WP_035989216.1 or WP_051567361.1 or (trxA and WP_035989216.1).
- 2-Demethylmenaquinone 8 + Glycerol 3-phosphate -> 2-Demethylmenaquinol 8 + Dihydroxyacetone phosphate in the cytosol. Glycerol-3-phosphate dehydrogenase (demethylmenaquinone-8) (EC 1.1.99.5), encoded by WP_003389122.1.
- 2-Demethylmenaquinol 8 [cytosol] + H+ [extracellular space] + Trimethylamine N-oxide [extracellular space] -> 2-Demethylmenaquinone 8 [cytosol] + H2O [extracellular space] + Trimethylamine [extracellular space]. Trimethylamine N-oxide reductase (demethylmenaquinol 8), no gene assigned.